One subsystem of Lahtvee2016 - Automatically generated model for S. cerevisiae - etoh40_2 (BioModels MODEL1511100004), a genome-scale metabolic model of Saccharomyces cerevisiae: 3 reactions.

1. Allantoicase, EC 3.5.3.4
   allantoate <-> (-)-ureidoglycolate + urea  (cytosol)

2. Ureidoglycolate hydrolase, EC 3.5.3.19
   (-)-ureidoglycolate <-> glyoxylate + CO2 + 2 NH3  (cytosol)

3. Ribose-phosphate pyrophosphokinase 1, EC 2.7.6.1
   ATP + D-ribose 5-phosphate <-> AMP + 5-phospho-alpha-D-ribose 1-diphosphate  (cytosol)

Subsystem: Histidine biosynthesis